Porphyrin and chlorophyll metabolism in Achromobacter xylosoxidans
Subsystem of 85698.0 (lanl/friendlyNets), a genome-scale metabolic model of Achromobacter xylosoxidans. It holds 24 reactions and 14 genes.
The model file names no subsystems; reactions are grouped by the subsystem or pathway that their identifiers have in BiGG, VMH, KEGG or MetaCyc, so a group may be only a fragment of its pathway.

- UroporphyrinogenI + 4 H+ → CoproporphyrinogenI + 4 CO2 in the cytosol. Uroporphyrinogen I carboxy-lyase (EC 4.1.1.37), encoded by hemE.
- Cob(I)yrinate diamide + ATP + H+ → Triphosphate + Adenosyl cobyrinate diamide in the cytosol. ATP:cob(I)yrinic acid-a,c-diamide Cobeta-adenosyltransferase (EC 2.5.1.17), encoded by WP_006389748.1.
- 2 5-Aminolevulinate → 2 H2O + H+ + Porphobilinogen in the cytosol. 5-aminolevulinate hydro-lyase (adding 5-aminolevulinate and cyclizing; porphobilinogen-forming) (EC 4.2.1.24), encoded by WP_026382018.1.
- 4 Porphobilinogen + H2O → Hydroxymethylbilane + 4 NH3 in the cytosol. porphobilinogen:(4-[2-carboxyethyl]-3-[carboxymethyl]pyrrol-2-yl)methyltransferase (hydrolysing) (EC 2.5.1.61, 4.3.1.8), encoded by WP_006388413.1.
- Hydroxymethylbilane ⇌ UroporphyrinogenIII + H2O in the cytosol. Hydroxymethylbilane hydro-lyase(cyclizing) (EC 4.2.1.75), encoded by WP_053498769.1.
- 4 H+ + UroporphyrinogenIII → 4 CO2 + CoproporphyrinogenIII in the cytosol. Uroporphyrinogen-III carboxy-lyase (EC 4.1.1.37), encoded by hemE.
- CoproporphyrinogenIII + 2 S-Adenosyl-L-methionine → ProtoporphyrinogenIX + 2 5'-Deoxyadenosine + 2 CO2 + 2 L-Methionine in the cytosol. coproporphyrinogen-III:S-adenosyl-L-methionine oxidoreductase(decarboxylating) (EC 1.3.98.3, 1.3.99.22), encoded by WP_204361260.1.
- O2 + 2 H+ + CoproporphyrinogenIII → 2 H2O + 2 CO2 + ProtoporphyrinogenIX in the cytosol. Coproporphyrinogen:oxygen oxidoreductase(decarboxylating) (EC 1.3.3.3), encoded by hemF.
- Precorrin 2 + NAD ⇌ Sirohydrochlorin + NADH + 2 H+ in the cytosol. S-Adenosyl-L-methionine:uroporphyrin-III C-methyltransferase (EC 1.3.1.76), encoded by cysG.
- Siroheme + 2 H+ ⇌ Sirohydrochlorin + Fe2+ in the cytosol. S-Adenosyl-L-methionine:uroporphyrin-III C-methyltransferase (EC 4.99.1.4), encoded by cysG.
- 4 Fe2+ + O2 + 4 H+ → 2 H2O + 4 fe3 in the cytosol. Fe(II):oxygen oxidoreductase (EC 1.16.3.1), encoded by bfr.
- Protoporphyrin + Fe2+ ⇌ Heme + 2 H+ in the cytosol. protoheme ferro-lyase (protoporphyrin-forming) (EC 4.99.1.1), encoded by hemH.
- Heme + Farnesyldiphosphate + H2O → hemeO + PPi + H+ in the cytosol. protoheme IX farnesyltransferase (EC 2.5.1.-), encoded by cyoE.
- 5-Aminolevulinate ⇌ L-Glutamate1-semialdehyde in the cytosol. (S)-4-Amino-5-oxopentanoate 4,5-aminomutase (EC 5.4.3.8), encoded by WP_112958033.1.
- NADPH + H+ + L-Glutamyl-tRNA-Glu ⇌ NADP + L-Glutamate1-semialdehyde + tRNA-Glu in the cytosol. L-glutamate-semialdehyde: NADP+ oxidoreductase(L-glutamyl-tRNA(Glu)-forming) (EC 1.2.1.70), encoded by hemA.
- tRNA-Glu + ATP + L-Glutamate → L-Glutamyl-tRNA-Glu + PPi + AMP + H+ in the cytosol. L-Glutamate:tRNA(Glu) ligase (AMP-forming) (EC 6.1.1.17, 6.1.1.24), encoded by gltX.
- Cobinamide + ATP + H+ → Adenosyl cobinamide + Triphosphate in the cytosol. ATP:cobinamide Cobeta-adenosyltransferase (EC 2.5.1.17), encoded by WP_006389748.1.
- GTP + Adenosyl cobinamide → GDP + H+ + Adenosyl cobinamide phosphate in the cytosol. rxn04413 (EC 2.7.1.156), no gene assigned.
- Adenosyl cobinamide phosphate + GTP → Adenosylcobinamide-GDP + PPi + H+ in the cytosol. Adenosyl cobinamide phosphate guanyltransferase (EC 2.7.7.62), no gene assigned.
- alpha-Ribazole + Adenosylcobinamide-GDP → H+ + GMP + Calomide in the cytosol. Adenosylcobalamin 5'-phosphate synthase (EC 2.7.8.26), no gene assigned.
- ATP + Cbl → Calomide + Triphosphate in the cytosol. ATP:cob(I)alamin Co-beta-adenosyltransferase (EC 2.5.1.17), encoded by WP_006389748.1.
- Nicotinate ribonucleotide + Dimethylbenzimidazole → H+ + Niacin + alpha-Ribazole 5'-phosphate in the cytosol. Nicotinate-nucleotide:dimethylbenzimidazole phospho-D-ribosyltransferase (EC 2.4.2.21), no gene assigned.
- alpha-Ribazole 5'-phosphate + H2O → alpha-Ribazole + Phosphate in the cytosol. alpha-ribazole 5-phosphate phosphatase (EC 3.1.3.73), no gene assigned.
- NAD + 7(1)-Hydroxychlorophyll a → NADH + H+ + Chlorophyll b in the cytosol. 7(1)-hydroxychlorophyll-a:NAD+ oxidoreductase (EC 1.1.1.294), no gene assigned.